One subsystem of SRR9205702.asm1 (Gibbons-Lab/2021_microbiome_course_data), a genome-scale metabolic model of an organism or community that the file does not name: 3 reactions and 2 genes.
The model file names no subsystems; reactions are grouped by the subsystem or pathway that their identifiers have in BiGG, VMH, KEGG or MetaCyc, so a group may be only a fragment of its pathway.

- Acetate + ATP => Acetyl adenylate + Diphosphate in the cytosol. Acetate CoA ligase AMP-forming, encoded by k141_1_50.
- Acetyl adenylate + CoA <=> Acetyl-CoA + AMP in the cytosol. Acetyl adenylate CoA ligase AMP-forming, encoded by k141_1_50.
- Alpha D-glucose <=> D-Glucose in the cytosol. Aldose 1-epimerase (EC 5.1.3.3), encoded by k141_39_22.

Genes: k141_1_50, k141_39_22

Subsystem: Carbohydrate Metabolism